One subsystem of KBase model GCF_001020955.1, a genome-scale metabolic model of Thioalkalivibrio versutus: 3 reactions and 3 genes.
The model file names no subsystems; reactions are grouped by the subsystem or pathway that their identifiers have in BiGG, VMH, KEGG or MetaCyc, so a group may be only a fragment of its pathway.

1. 6-Carboxyhexanoyl-CoA:L-alanine C-carboxyhexanoyltransferase (decarboxylating), EC 2.3.1.47
   L-Alanine + H+ + Pimeloyl-CoA => CoA + CO2 + 8-Amino-7-oxononanoate  (cytosol)
   Genes: TVD_RS12355
   KEGG R03210

2. S-Adenosyl-L-methionine:8-amino-7-oxononanoate aminotransferase, EC 2.6.1.62
   S-Adenosyl-L-methionine + 8-Amino-7-oxononanoate <=> 7-8-Diaminononanoate + S-Adenosyl-4-methylthio-2-oxobutanoate  (cytosol)
   Genes: TVD_RS06675
   KEGG R03231

3. 7,8-Diaminononanoate:carbon-dioxide cyclo-ligase, EC 6.3.3.3
   ATP + CO2 + 7-8-Diaminononanoate => ADP + Phosphate + 3 H+ + Dethiobiotin  (cytosol)
   Genes: TVD_RS12555
   KEGG R03182

Genes: TVD_RS06675, TVD_RS12555, TVD_RS12355

Subsystem: Biotin metabolism